# Cardiolipin Biosynthesis CL(14:0/20:0/a-21:0/i-24:0) (SMP0201632)

Organism: Homo sapiens
Category: Metabolic

## Summary
Cardiolipin (CL) is an important component of the inner mitochondrial membrane where it constitutes about 20% of the total lipid composition. It is essential for the optimal function of numerous enzymes that are involved in mitochondrial energy metabolism (Wikipedia). Cardiolipin biosynthesis occurs mainly in the mitochondria, but there also exists an alternative synthesis route for CDP-diacylglycerol that takes place in the endoplasmic reticulum. This second route may supplement this pathway. All membrane-localized enzymes are coloured dark green in the image. First, dihydroxyacetone phosphate (or glycerone phosphate) from glycolysis is used by the cytosolic enzyme glycerol-3-phosphate dehydrogenase [NAD(+)] to synthesize sn-glycerol 3-phosphate. Second, the mitochondrial outer membrane enzyme glycerol-3-phosphate acyltransferase esterifies an acyl-group to the sn-1 position of sn-glycerol 3-phosphate to form 1-acyl-sn-glycerol 3-phosphate (lysophosphatidic acid or LPA). Third, the enzyme 1-acyl-sn-glycerol-3-phosphate acyltransferase converts LPA into phosphatidic acid (PA or 1,2-diacyl-sn-glycerol 3-phosphate) by esterifying an acyl-group to the sn-2 position of the glycerol backbone. PA is then transferred to the inner mitochondrial membrane to continue cardiolipin synthesis. Fourth, magnesium-dependent phosphatidate cytidylyltransferase catalyzes the conversion of PA into CDP-diacylglycerol. Fifth, CDP-diacylglycerol--glycerol-3-phosphate 3-phosphatidyltransferase synthesizes phosphatidylglycerophosphate (PGP). Sixth, phosphatidylglycerophosphatase and protein-tyrosine phosphatase dephosphorylates PGP to form phosphatidylglycerol (PG). Last, cardiolipin synthase catalyzes the synthesis of cardiolipin by transferring a phosphatidyl group from a second CDP-diacylglycerol to PG. It requires a divalent metal cation cofactor.

## Reactions among these elements
1. Dihydroxyacetone phosphate + NADH => Glycerol 3-phosphate + NAD; catalysed by Glycerol-3-phosphate dehydrogenase [NAD(+)], cytoplasmic (GPD1)
2. CDP-DG(14:0/20:0) + Glycerol 3-phosphate => PGP(14:0/20:0) + Cytidine monophosphate; catalysed by CDP-diacylglycerol--glycerol-3-phosphate 3-phosphatidyltransferase, mitochondrial
3. Tetradecanoyl-CoA  + Glycerol 3-phosphate => Coenzyme A + LysoPA(14:0/0:0); catalysed by Glycerol-3-phosphate acyltransferase (GPAM), glycerol-3-phosphate acyltransferase
4. LysoPA(14:0/0:0) + Eicosanoyl-CoA => Coenzyme A + PA(14:0/20:0); catalysed by 1-Acyl-sn-glycerol-3-phosphate acyltransferase epsilon

## Proteins
Glycerol-3-phosphate dehydrogenase [NAD(+)], cytoplasmic (GPD1, P21695); 1-Acyl-sn-glycerol-3-phosphate acyltransferase epsilon (AGPAT5, Q9NUQ2); Phosphatidate cytidylyltransferase 2 (CDS2, O95674); CDP-diacylglycerol--glycerol-3-phosphate 3-phosphatidyltransferase, mitochondrial (PGS1, Q32NB8); Phosphatidylglycerophosphatase and protein-tyrosine phosphatase 1 (PTPMT1, Q8WUK0); Cardiolipin synthase (CRLS1, Q9UJA2); Glycerol-3-phosphate acyltransferase

## Genes in the diagram
GPAM

## Metabolites
CDP-DG(14:0/20:0); CDP-DG(a-21:0/i-24:0); Coenzyme A; Cytidine monophosphate; Cytidine triphosphate; Dihydroxyacetone phosphate; Eicosanoyl-CoA; Glycerol 3-phosphate; Hydrogen Ion; LysoPA(14:0/0:0); NAD; NADH; PA(14:0/20:0); PG(16:0/16:0); PGP(14:0/20:0); Phosphate; Pyrophosphate; Tetradecanoyl-CoA ; Water

## References
PMID 16678169, PMID 21173190, PMID 22409430, PMID 16460752, PMID 24549054, PMID 7772607, PMID 14702039, PMID 17974005